Organism: Rattus norvegicus
Category: Metabolic

Description
A triglyceride (TG, triacylglycerol, TAG, or triacylglyceride) is an ester derived from glycerol and three fatty acids. Triglycerides are the main constituents of body fat in humans and other animals, as well as vegetable fat. They are also present in the blood to enable the bidirectional transference of adipose fat and blood glucose from the liver, and are a major component of human skin oils (Wikipedia). De novo biosynthesis of triglycerides is also known as the phosphatidic acid pathway, and it is mainly associated with the liver and adipose tissue. All membrane-localized enzymes are coloured dark green in the image. First, dihydroxyacetone phosphate (or glycerone phosphate) from glycolysis is used by the cytosolic enzyme glycerol-3-phosphate dehydrogenase [NAD(+)] to synthesize sn-glycerol 3-phosphate. Second, the mitochondrial outer membrane enzyme glycerol-3-phosphate acyltransferase esterifies an acyl-group to the sn-1 position of sn-glycerol 3-phosphate to form 1-acyl-sn-glycerol 3-phosphate (lysophosphatidic acid or LPA). The next three steps are localized to the endoplasmic reticulum membrane. The enzyme 1-acyl-sn-glycerol-3-phosphate acyltransferase converts LPA into phosphatidic acid (1,2-diacyl-sn-glycerol 3-phosphate) by esterifying an acyl-group to the sn-2 position of the glycerol backbone. Next, magnesium-dependent phosphatidate phosphatase catalyzes the conversion of phosphatidic acid into diacylglycerol. Last, the enzyme diacylglycerol O-acyltransferase synthesizes triacylglycerol from diacylglycerol and a fatty acyl-CoA.

Proteins
Glycerol-3-phosphate dehydrogenase [NAD(+)] (Gpd1l, D3ZAP9); Glycerol-3-phosphate acyltransferase 2, mitochondrial (Gpat2, D3ZI76); 1-acylglycerol-3-phosphate O-acyltransferase 1; Lipin 2; Diacylglycerol O-acyltransferase 1 (Dgat1, Q9ERM3)

Metabolites
Coenzyme A; DG(8:0/16:0/0:0); Dihydroxyacetone phosphate; Glycerol 3-phosphate; Hydrogen Ion; Isopentadecanoyl-CoA; LPA(8:0/0:0); NAD; NADH; Octanoyl-CoA; PA(8:0/16:0); Palmityl-CoA; Phosphate; TG(8:0/16:0/i-15:0); Water

Steps
1. NADH + Dihydroxyacetone phosphate + Hydrogen Ion => NAD + Glycerol 3-phosphate; catalysed by Glycerol-3-phosphate dehydrogenase [NAD(+)], cytoplasmic (Gpd1l)
2. Octanoyl-CoA + Glycerol 3-phosphate => Coenzyme A + LPA(8:0/0:0); catalysed by Glycerol-3-phosphate acyltransferase 2, mitochondrial (Gpat2)
3. Transport: LPA(8:0/0:0) [Mitochondrial Outer Membrane] => LPA(8:0/0:0) [Endoplasmic Reticulum Membrane]
4. LPA(8:0/0:0) + Palmityl-CoA => Coenzyme A + PA(8:0/16:0); catalysed by 1-acylglycerol-3-phosphate O-acyltransferase 1
5. Water + PA(8:0/16:0) => DG(8:0/16:0/0:0) + Phosphate; catalysed by Lipin 2
6. Isopentadecanoyl-CoA + DG(8:0/16:0/0:0) => Coenzyme A + TG(8:0/16:0/i-15:0); catalysed by Diacylglycerol O-acyltransferase (Dgat1)

Linked pathways
Glycolysis via Dihydroxyacetone phosphate

Pathway: De Novo Triacylglycerol Biosynthesis TG(8:0/16:0/i-15:0) (SMP0106435, PW107476)